kojibiose degradation in an organism or community that the file does not name
Subsystem of Coproplasma_stercoravium_corn_gapFilled_adapted (ParkinsonLab/Chicken_microbiome), a genome-scale metabolic model of an organism or community that the file does not name. It holds 3 reactions and 1 gene.

1. 2-alpha-D-glucosyl-D-glucose:phosphate beta-D-glucosyltransferase, EC 2.4.1.230
   Phosphate + 2-alpha-D-Glucosyl-D-glucose => D-Glucose + beta-D-Glucose 1-phosphate  (cytosol)
   Genes: k141_1561_28_1824

2. 2-alpha-D-glucosyl-D-glucose:phosphate beta-D-glucosyltransferase, EC 2.4.1.230
   Phosphate + 2-alpha-D-Glucosyl-D-glucose => beta-D-Glucose + beta-D-Glucose 1-phosphate  (cytosol)
   Genes: k141_1561_28_1824

3. 2-alpha-D-glucosyl-D-glucose:phosphate beta-D-glucosyltransferase, EC 2.4.1.230
   Phosphate + 2-alpha-D-Glucosyl-D-glucose => beta-D-Glucose 1-phosphate + ALPHA-D-GLUCOSE  (cytosol)
   Genes: k141_1561_28_1824